Propanoate metabolism in Lacticaseibacillus manihotivorans DSM 13343 = JCM 12514
Subsystem of Lactobacillus manihotivorans DSM 13343 = JCM 12514 (Tjmoutinho/Lactobacillus), a genome-scale metabolic model of Lacticaseibacillus manihotivorans DSM 13343 = JCM 12514. It holds 8 reactions and 12 genes.
The model file names no subsystems; reactions are grouped by the subsystem or pathway that their identifiers have in BiGG, VMH, KEGG or MetaCyc, so a group may be only a fragment of its pathway.

reaction | equation | compartment | EC | gene rule | PMID
rxn00678_c: (S)-2-Methyl-3-oxopropanoyl-CoA:pyruvate carboxyltransferase | Pyruvate + D-methylmalonyl-CoA <=> Oxaloacetate + Propionyl-CoA | cytosol | 2.1.3.1 | 1423769_._4_._peg_._1321 | -
rxn00258_c: Malonyl-CoA:pyruvate carboxytransferase | Pyruvate + Malonyl-CoA <=> Acetyl-CoA + Oxaloacetate | cytosol | 2.1.3.1 | 1423769_._4_._peg_._1321 | -
rxn04794_c: propanoyl-CoA:formate C-propanoyltransferase | CoA + 2-Oxobutyrate <=> Formate + Propionyl-CoA | cytosol | 2.3.1.-, 2.3.1.54 | 1423769_._4_._peg_._3289 or 1423769_._4_._peg_._46 | -
rxn00670_c: propanoyl-CoA:phosphate propanoyltransferase | Phosphate + Propionyl-CoA <=> CoA + Propionyl phosphate | cytosol | 2.3.1.-, 2.3.1.222, 2.3.1.8 | 1423769_._4_._peg_._2220 | -
rxn00985_c: ATP:propanoate phosphotransferase | ATP + Propionate <=> ADP + Propionyl phosphate | cytosol | 2.7.2.1, 2.7.2.15 | 1423769_._4_._peg_._1707 or 1423769_._4_._peg_._2768 or 1423769_._4_._peg_._571 | -
rxn00532_c: 3-oxopropanoate:NADP+ oxidoreductase (CoA-malonylating) | NADP + CoA + 3-Oxopropanoate <=> NADPH + H+ + Malonyl-CoA | cytosol | 1.2.1.-, 1.2.1.18, 1.2.1.75 | 1423769_._4_._peg_._1692 | -
rxn01710_c: Propane-1,3-diol:NAD+ 1-oxidoreductase | NADH + H+ + Propanal <=> NAD + Optal | cytosol | 1.1.1.1, 1.1.1.202 | 1423769_._4_._peg_._636 | -
rxn00741_c: 2-Hydroxybutyrate:NAD+ oxidoreductase | NAD + 2-Hydroxybutyrate <=> NADH + H+ + 2-Oxobutyrate | cytosol | 1.1.1.27 | 1423769_._4_._peg_._2379 or 1423769_._4_._peg_._2564 or 1423769_._4_._peg_._3180 | -

Genes: 1423769_._4_._peg_._1321, 1423769_._4_._peg_._3289, 1423769_._4_._peg_._46, 1423769_._4_._peg_._1692, 1423769_._4_._peg_._2220, 1423769_._4_._peg_._1707, 1423769_._4_._peg_._2768, 1423769_._4_._peg_._571, 1423769_._4_._peg_._636, 1423769_._4_._peg_._2379, 1423769_._4_._peg_._2564, 1423769_._4_._peg_._3180